One subsystem of 2702.179 (emmamglass/bacterialvaginosis_interactions), a genome-scale metabolic model of Gardnerella vaginalis: 3 reactions and 3 genes.
The model file names no subsystems; reactions are grouped by the subsystem or pathway that their identifiers have in BiGG, VMH, KEGG or MetaCyc, so a group may be only a fragment of its pathway.
Identifiers like gva:HMPREF0424_0819 are KEGG genes, often of other species, which seem to stand in for this genome's matching genes.

1. Valine--Pyruvate Aminotransferase, EC 2.6.1.66
   L-Valine + Pyruvate <=> 3-Methyl-2-oxobutanoate + L-Alanine  (cytosol)
   Genes: gva:HMPREF0424_0819 or gva:HMPREF0424_1311

2. Acetolactate Synthase, EC 2.2.1.6
   Pyruvate + H+ + 2-Oxobutyrate <=> CO2 + 2-Aceto-2-hydroxybutanoate  (cytosol)
   Genes: gva:HMPREF0424_1043

3. (S)-2-acetolactate pyruvate-lyase (carboxylating), EC 2.2.1.6, 4.1.3.18
   2 Pyruvate + H+ => CO2 + (2S)-2-hydroxy-2-methyl-3-oxobutanoate  (cytosol)
   Genes: gva:HMPREF0424_1043

Subsystem: Valine, leucine and isoleucine biosynthesis